One subsystem of blankName (saracardoso/Metabolic_Models), a genome-scale metabolic model of Homo sapiens: 120 reactions and 134 genes.

1. MAR00738, EC 2.3.1.50
   H+ + palmitoyl-CoA + serine => 3-dehydrosphinganine + CO2 + CoA  (cytosol)
   Genes: SPTLC1 and SPTLC2 and SPTLC3
   Evidence: PMID 17023427, 9363775, 17331073, 11242114, 10722674, 12704216, 1317856

2. MAR00741, EC 1.1.1.102
   3-dehydrosphinganine + H+ + NADPH => NADP+ + sphinganine  (cytosol)
   Genes: KDSR
   Evidence: PMID 15328338, 1317856

3. MAR00744, EC 2.7.1.91
   ATP + sphinganine => ADP + H+ + sphinganine-1-phosphate  (cytosol)
   Genes: SPHK2 or DBP or SPHK1
   Evidence: PMID 10947957, 10751414, 10802064, 11410609, 2061324 Closed in the default model.

4. MAR00746, EC 3.1.3.4
   H2O + sphinganine-1-phosphate => Pi + sphinganine  (cytosol)
   Genes: PLPP1 or LPIN2 or LPIN3 or LPIN1 or PLPP2 or PLPP3
   Evidence: PMID 12411432, 12815058, 7575445

5. MAR00750, EC 2.3.1.24
   sphinganine + acyl-CoA pool => CoA + dihydroceramide pool + H+  (cytosol)
   Genes: CERS4 or CERS5 or CERS2 or CERS3 or CERS6 or CERS1
   Evidence: PMID 16793762, 16100120, 18165233, 1317856, 9655376 Closed in the default model.

6. MAR00753, EC 3.5.1.23
   dihydroceramide pool + H2O <=> sphinganine + fatty acid pool  (cytosol)
   Genes: ACER3 or ASAH1 or ACER1 or ACER2 or ASAH2
   Evidence: PMID 12133002, 4475632, 5810070

7. MAR00754, EC 1.14.-.-
   dihydroceramide pool + H+ + NADPH + O2 => ceramide pool + 2 H2O + NADP+  (cytosol)
   Genes: DEGS1 or DEGS2
   Evidence: PMID 11937514, 9188692, 16137923, 9312549, 9677340, 8449895, 10880336, 10722759, 11937514, 8449895, 11937514, 10722759, 11937514, 8449895, 10880336, 10722759, 10880336

8. MAR00736, EC 2.7.8.27
   ceramide pool + PC-LD pool => 1,2-diacylglycerol-LD-PC pool + SM pool  (cytosol)
   Genes: SGMS2 or SGMS1
   Evidence: PMID 17449912, 14685263, 19233134, 4339164, 4817756, 17982138

9. MAR00795, EC 3.1.4.12
   H2O + SM pool => ceramide pool + H+ + phosphocholine  (cytosol)
   Genes: SMPD3 or SMPD2 or SMPD4 or SMPD1 or ENPP7
   Evidence: PMID 10823942, 12885774, 37279

10. MAR00758, EC 2.3.1.24
   ceramide pool + CoA + H+ => sphingosine + acyl-CoA pool  (cytosol)
   Genes: CERS4 or CERS5 or CERS2 or CERS3 or CERS6 or CERS1
   Evidence: PMID 17713573, 1317856, 9655376

11. MAR00773, EC 2.7.1.91
   ATP + sphingosine => ADP + H+ + sphingosine-1-phosphate  (cytosol)
   Genes: SPHK2 or DBP or SPHK1
   Evidence: PMID 10947957, 10751414, 10802064, 11410609, 2061324

12. MAR00775, EC 3.1.3.4
   H2O + sphingosine-1-phosphate => Pi + sphingosine  (cytosol)
   Genes: PLPP1 or LPIN2 or LPIN3 or LPIN1 or PLPP2 or PLPP3
   Evidence: PMID 9705349

13. MAR00779, EC 4.1.2.27
   sphingosine-1-phosphate => ethanolamine-phosphate + hexadecenal  (cytosol)
   Genes: SGPL1
   Evidence: PMID 18558101, 11018465, 2061324, 5432798 Closed in the default model.

14. MAR00748, EC 4.1.2.27
   ethanolamine-phosphate + hexadecanal => sphinganine-1-phosphate  (cytosol)
   Genes: SGPL1
   Evidence: PMID 8558101, 11018465, 2061324, 5432798 Closed in the default model.

15. MAR00781, EC 1.3.1.27
   H+ + hexadecenal + NADPH => hexadecanal + NADP+  (cytosol) Closed in the default model.

16. MAR00760, EC 2.7.1.138
   ATP + ceramide pool => ADP + ceramide-1P pool + H+  (cytosol)
   Genes: CERK
   Evidence: PMID 11956206

17. MAR00767, EC 3.1.3.4
   ceramide-1P pool + H2O => ceramide pool + Pi  (cytosol)
   Genes: PLPP1 or LPIN2 or PLPPR2 or PLPPR4 or PLPPR3 or LPIN3 or LPIN1 or PLPP2 or PLPP5 or PLPP3 or PLPP4
   Evidence: PMID 8403799

18. MAR00761, EC 2.4.1.80
   ceramide pool + UDP-glucose => glucosylceramide pool + H+ + UDP  (cytosol)
   Genes: UGCG
   Evidence: PMID 10856719

19. MAR00762, EC 3.2.1.45
   glucosylceramide pool + H2O => ceramide pool + glucose  (cytosol)
   Genes: GBA2 or GBA1 or GBA3
   Evidence: PMID 12133002, 4475632, 5810070

20. MAR08245
   H2O + SM pool => sphingosylphosphorylcholine + fatty acid pool  (cytosol) Closed in the default model.

21. MAR08246, EC 3.1.4.12
   H2O + sphingosylphosphorylcholine => H+ + phosphocholine + sphingosine  (cytosol)
   Genes: SMPD3 or SMPD2 or SMPD4 or SMPD1 or ENPP7

22. MAR08219
   dihydroceramide pool + NADP+ => ceramide pool + H+ + NADPH  (cytosol)
   Genes: DEGS1 or DEGS2

23. MAR08220
   dihydroceramide pool + FAD => ceramide pool + FADH2  (cytosol)
   Genes: DEGS1 or DEGS2

24. RE2675C
   dihydroceramide pool + H+ + NADH + O2 => ceramide pool + 2 H2O + NAD+  (cytosol)
   Evidence: PMID 10722759, 10880336, 11937514, 8449895 Closed in the default model.

25. MAR00763, EC 2.7.8.3
   CDP-choline + ceramide pool => CMP + H+ + SM pool  (endoplasmic reticulum)
   Evidence: PMID 10856719, 13610834 Closed in the default model.

26. MAR00783, EC 3.1.3.4
   H2O + sphingosine-1-phosphate => Pi + sphingosine  (extracellular)
   Genes: PLPP1 or PLPP2 or PLPP3
   Evidence: PMID 9705349

27. MAR08147, EC 2.4.1.-
   glucosylceramide pool + UDP-galactose => H+ + LacCer pool + UDP  (Golgi apparatus)
   Genes: B3GNT3 Closed in the default model.

28. MAR08148, EC 2.4.1.228
   LacCer pool + UDP-galactose => globotriaosylceramide + H+ + UDP  (Golgi apparatus)
   Genes: A4GALT

29. MAR08149, EC 2.4.1.79
   globotriaosylceramide + UDP-N-acetyl-D-galactosamine => globoside + H+ + UDP  (Golgi apparatus)
   Genes: B3GALNT1

30. MAR08150, EC 2.4.1.-
   globoside + UDP-galactose => galactosylgloboside + H+ + UDP  (Golgi apparatus)
   Genes: B3GALT5

31. MAR08151, EC 2.4.1.-
   galactosylgloboside + UDP-N-acetylglucosamine => glcnac-gal-globoside + H+ + UDP  (Golgi apparatus)
   Genes: B3GNT3 Closed in the default model.

32. MAR08152, EC 2.4.1.-
   glcnac-gal-globoside + UDP-galactose => gal-glcnac-gal-globoside + H+ + UDP  (Golgi apparatus)
   Genes: B3GNT3 Closed in the default model.

33. MAR08155, EC 2.4.99.4
   CMP-N-acetylneuraminate + galactosylgloboside => CMP + H+ + sialyl-galactosylgloboside  (Golgi apparatus)
   Genes: ST3GAL1 or ST3GAL4 or ST3GAL2

34. MAR08156, EC 2.4.99.-
   CMP-N-acetylneuraminate + sialyl-galactosylgloboside => CMP + H+ + sialyl(1,3)-sialyl(2,6)-galactosylgloboside  (Golgi apparatus)
   Genes: ST6GALNAC2 Closed in the default model.

35. MAR08159, EC 2.4.99.-
   CMP-N-acetylneuraminate + sialyl-galactosylgloboside => CMP + H+ + sialyl(2,3)-sialyl(2,6)-galactosylgloboside  (Golgi apparatus)
   Genes: ST6GALNAC2 Closed in the default model.

36. MAR08162, EC 2.4.99.8
   CMP-N-acetylneuraminate + sialyl-galactosylgloboside => CMP + disialylgalactosylgloboside + H+  (Golgi apparatus)
   Genes: ST8SIA1

37. MAR08221, EC 2.4.1.69
   galactosylgloboside + GDP-L-fucose => fucosyl-galactosylgloboside + GDP + H+  (Golgi apparatus)
   Genes: FUT1 or FUT2 Closed in the default model.

38. MAR08194, EC 2.4.1.-
   globoside + N-acetylgalactosamine => beta-GalNAc-globoside + H2O  (Golgi apparatus)
   Genes: B3GNT3 Closed in the default model.

39. MAR08198, EC 2.4.1.88
   globoside + UDP-N-acetyl-D-galactosamine => alpha-GalNAc-globoside + H+ + UDP  (Golgi apparatus)
   Genes: GBGT1

40. MAR08249, EC 2.4.1.-
   globotriaosylceramide + UDP-galactose => galthcrm heparan sulfate + H+ + UDP  (Golgi apparatus)
   Genes: B3GNT3 Closed in the default model.

41. MAR08250, EC 2.4.1.-
   galthcrm heparan sulfate + UDP-galactose => galgalthcrm heparan sulfate + H+ + UDP  (Golgi apparatus)
   Genes: B3GNT3 Closed in the default model.

42. MAR08251, EC 2.4.1.-
   galgalthcrm heparan sulfate + UDP-galactose => galgalgalthcrm heparan sulfate + H+ + UDP  (Golgi apparatus)
   Genes: B3GNT3 Closed in the default model.

43. MAR08165, EC 2.4.1.92
   LacCer pool + UDP-N-acetyl-D-galactosamine => GA2 + H+ + UDP  (Golgi apparatus)
   Genes: B4GALNT1 Closed in the default model.

44. MAR08166, EC 2.4.1.62
   GA2 + UDP-galactose => GA1 + H+ + UDP  (Golgi apparatus)
   Genes: B3GALT4

45. MAR08167, EC 2.4.99.4
   CMP-N-acetylneuraminate + GA1 => CMP + GM1b + H+  (Golgi apparatus)
   Genes: ST3GAL1 or ST3GAL4 or ST3GAL2

46. MAR08168, EC 2.4.99.-, 2.4.99.7
   CMP-N-acetylneuraminate + GM1b => CMP + GD1alpha + H+  (Golgi apparatus)
   Genes: ST6GALNAC5 or ST6GALNAC4 or ST6GALNAC6 or ST6GALNAC3 Closed in the default model.

47. MAR08169, EC 2.4.99.-
   CMP-N-acetylneuraminate + GD1alpha => CMP + GT1aalpha + H+  (Golgi apparatus)
   Genes: ST6GALNAC2 Closed in the default model.

48. MAR08170, EC 2.4.99.-
   CMP-N-acetylneuraminate + GT1aalpha => CMP + GQ1balpha + H+  (Golgi apparatus)
   Genes: ST6GALNAC2

49. MAR08171, EC 2.4.99.-
   CMP-N-acetylneuraminate + GM1b => CMP + GD1c + H+  (Golgi apparatus)
   Genes: ST8SIA5
   Evidence: PMID 9199191

50. MAR08172, EC 2.4.99.-
   CMP-N-acetylneuraminate + GA2 => CMP + GM2alpha + H+  (Golgi apparatus)
   Genes: ST6GALNAC2 Closed in the default model.

51. MAR08173, EC 2.4.1.-
   GM2alpha + UDP-galactose => GM1alpha + H+ + UDP  (Golgi apparatus)
   Genes: B3GNT3 Closed in the default model.

52. MAR08174, EC 2.4.99.-
   CMP-N-acetylneuraminate + GM1alpha => CMP + GD1beta + H+  (Golgi apparatus)
   Genes: ST6GALNAC2 Closed in the default model.

53. MAR08184, EC 2.4.99.9
   CMP-N-acetylneuraminate + LacCer pool => CMP + GM3 + H+  (Golgi apparatus)
   Genes: ST3GAL5

54. MAR08179
   CMP-N-acetylneuraminate + GM3 => CMP + GD3 + H+  (Golgi apparatus)
   Genes: ST8SIA1

55. MAR08180, EC 2.4.99.-
   CMP-N-acetylneuraminate + GD3 => CMP + GT3 + H+  (Golgi apparatus)
   Genes: ST8SIA5
   Evidence: PMID 9199191

56. MAR08192, EC 2.4.1.92
   GT3 + UDP-N-acetyl-D-galactosamine => GT2 + H+ + UDP  (Golgi apparatus)
   Genes: B4GALNT1

57. MAR08187, EC 2.4.1.62
   GT2 + UDP-galactose => GT1c + H+ + UDP  (Golgi apparatus)
   Genes: B3GALT4

58. MAR08176, EC 2.4.99.-
   CMP-N-acetylneuraminate + GT1c => CMP + GQ1c + H+  (Golgi apparatus)
   Genes: ST6GALNAC2

59. MAR08177, EC 2.4.99.-
   CMP-N-acetylneuraminate + GQ1c => CMP + GP1c + H+  (Golgi apparatus)
   Genes: ST8SIA5
   Evidence: PMID 1606358 Closed in the default model.

60. MAR08183, EC 2.4.99.-
   CMP-N-acetylneuraminate + GQ1c => CMP + GP1calpha + H+  (Golgi apparatus)
   Genes: ST8SIA5

61. MAR08228
   acetyl-CoA + GT3 => 9-O-acetylated-GT3 + CoA  (Golgi apparatus)
   Genes: SLC33A1 Closed in the default model.

62. MAR08191, EC 2.4.1.92
   GD3 + UDP-N-acetyl-D-galactosamine => GD2 + H+ + UDP  (Golgi apparatus)
   Genes: B4GALNT1

63. MAR08186, EC 2.4.1.62
   GD2 + UDP-galactose => GD1b + H+ + UDP  (Golgi apparatus)
   Genes: B3GALT4

64. MAR08189, EC 2.4.99.4
   CMP-N-acetylneuraminate + GD1b => CMP + GT1b + H+  (Golgi apparatus)
   Genes: ST3GAL1 or ST3GAL4 or ST3GAL2

65. MAR08178, EC 2.4.99.-
   CMP-N-acetylneuraminate + GT1b => CMP + GQ1balpha + H+  (Golgi apparatus)
   Genes: ST6GALNAC6

66. MAR08181, EC 2.4.99.-
   CMP-N-acetylneuraminate + GT1b => CMP + GQ1b + H+  (Golgi apparatus)
   Genes: ST8SIA5
   Evidence: PMID 9199191 Closed in the default model.

67. MAR08226
   acetyl-CoA + GD3 => 9-O-acetylated-GD3 + CoA  (Golgi apparatus)
   Genes: SLC33A1 Closed in the default model.

68. MAR08190, EC 2.4.1.92
   GM3 + UDP-N-acetyl-D-galactosamine => GM2 + H+ + UDP  (Golgi apparatus)
   Genes: B4GALNT1 Closed in the default model.

69. MAR08185, EC 2.4.1.62
   GM2 + UDP-galactose => GM1 + H+ + UDP  (Golgi apparatus)
   Genes: B3GALT4

70. MAR08188, EC 2.4.99.4
   CMP-N-acetylneuraminate + GM1 => CMP + GD1a + H+  (Golgi apparatus)
   Genes: ST3GAL1 or ST3GAL4 or ST3GAL2

71. MAR08175, EC 2.4.99.-
   CMP-N-acetylneuraminate + GD1a => CMP + GT1aalpha + H+  (Golgi apparatus)
   Genes: ST6GALNAC6

72. MAR08182, EC 2.4.99.-
   CMP-N-acetylneuraminate + GD1a => CMP + GT1a + H+  (Golgi apparatus)
   Genes: ST8SIA5
   Evidence: PMID 9199191 Closed in the default model.

73. MAR08197
   beta-GalNAc-globoside + H+ + UDP => globoside + UDP-N-acetyl-D-galactosamine  (lysosome) Closed in the default model.

74. MAR08201, EC 3.2.1.49
   alpha-GalNAc-globoside + H+ + UDP => globoside + UDP-N-acetyl-D-galactosamine  (lysosome)
   Genes: NAGA

75. MAR00786, EC 3.2.1.23
   H2O + LacCer pool => galactose + glucosylceramide pool  (lysosome)
   Genes: LCT and GLB1L and GLB1 and TMPPE Closed in the default model.

76. MAR08206, EC 2.8.2.11
   D-galactosyl-N-acylsphingosine + PAPS => H+ + PAP + sulfatide galactocerebroside  (Golgi apparatus)
   Genes: GAL3ST1 Closed in the default model.

77. MAR08209
   H2O + sulfatide galactocerebroside => D-galactosyl-N-acylsphingosine + H+ + sulfate  (lysosome)
   Genes: ARSA Closed in the default model.

78. MAR08210, EC 3.2.1.46
   D-galactosyl-N-acylsphingosine + H2O => ceramide pool + galactose  (lysosome)
   Genes: GALC

79. MAR08211
   ceramide pool + H2O => sphingosine + fatty acid pool  (lysosome)
   Genes: ASAH1

80. MAR08212, EC 2.8.2.11
   digalactosylceramide + PAPS => digalactosylceramidesulfate + H+ + PAP  (Golgi apparatus)
   Genes: GAL3ST1 Closed in the default model.

81. MAR08217, EC 3.2.1.22
   digalactosylceramide + H2O => D-galactosyl-N-acylsphingosine + galactose  (lysosome)
   Genes: GLA

82. MAR08224
   acetyl-CoA + GD3 => 9-O-acetylated-GD3 + CoA  (cytosol)
   Genes: SLC33A1

83. MAR08227
   acetyl-CoA + GT3 => 9-O-acetylated-GT3 + CoA  (cytosol)
   Genes: SLC33A1 Closed in the default model.

84. MAR08233, EC 3.1.3.-
   H2O + sphinganine-1-phosphate => Pi + sphinganine  (endoplasmic reticulum)
   Genes: SGPP1

85. MAR08235, EC 3.1.3.-
   H2O + sphingosine-1-phosphate => Pi + sphingosine  (endoplasmic reticulum)
   Genes: SGPP1

86. MAR08238, EC 4.1.2.27
   H2O + sphingosine-1-phosphate => ethanolamine-phosphate + H+ + palmitate  (endoplasmic reticulum)
   Genes: SGPL1 Closed in the default model.

87. MAR08248, EC 2.4.1.80
   ceramide pool + UDP-glucose => glucosylceramide pool + H+ + UDP  (endoplasmic reticulum)
   Genes: UGCG

88. MAR00765, EC 2.4.1.-
   glucosylceramide pool + UDP-galactose => H+ + LacCer pool + UDP  (endoplasmic reticulum)
   Genes: GLT8D1 or B4GALT7 or PIGV or PIGB or POMGNT1 or B4GALT1 or UGGT2 or GALNTL5 or GALNT7 or B4GALT2 or A4GNT or B4GALT6 or PIGZ or GLT8D2 or B4GALT4 or GCNT7 or STT3A or UGGT1 or B4GALNT3 or PIGM or OGT or GBGT1 or B3GNT7 or B4GALT5 or B4GALT3 or B3GALT2 or B3GALNT2 or POGLUT1 or STT3B or B4GALNT2 or MGAT5B or B3GNT2 or B3GALT1 or FUT9 or POFUT3 or QTGAL or B3GNT4 or B3GNT5 or B3GNT8 or B3GNT3 or FUT7 or B4GALNT4 or B3GALT5 or B3GLCT or ALG1L1P or FUT4 or POFUT4 or B3GNT6 or GLT6D1 or MGAT4D or B3GNT9 or ALG1L2
   Evidence: PMID 10856719

89. Beta-1, 4 N-Acetylgalactosaminyltransferase, EC 2.4.1.92
   UDP-N-acetyl-D-galactosamine + Galactosyl Glucosyl Ceramide => GA2 + H+ + UDP  (Golgi apparatus)
   Genes: B4GALNT1
   Evidence: PMID 1601877, 8702839

90. Beta-Galactosidase, Lysosomal
   H2O + Ganglioside Gm1 => galactose + GM2  (lysosome)
   Genes: CTSA or GALNS or GLB1 or GM2A or PSAP or NEU1

91. Hexosaminidase A, Lysosomal
   GM2 + H2O => GM3 + N-acetylgalactosamine  (lysosome)
   Genes: HEXB and GM2A and HEXA

92. Sialidase, Lysosomal (Neu1)
   GM3 + H2O => N-acetylneuraminate + Galactosyl Glucosyl Ceramide  (lysosome)
   Genes: CTSA and GALNS and GLB1 and NEU1 Closed in the default model.

93. Beta-Galactosidase, Lysosomal
   H2O + GA1 => galactose + GA2  (lysosome)
   Genes: CTSA or GALNS or GLB1 or GM2A or PSAP or NEU1

94. Hexosaminidase A;Lysosomal Or Hexosaminidase B;Lysosomal
   H2O + GA2 => N-acetylgalactosamine + Galactosyl Glucosyl Ceramide  (lysosome)
   Genes: (HEXB and GM2A and HEXA) or (HEXB and GM2A)

95. Beta-Galactosidase, Lysosomal
   H2O + GD1b => galactose + GD2  (lysosome)
   Genes: GLB1

96. Hexosaminidase A, Lysosomal
   H2O + GD2 => N-acetylgalactosamine + GD3  (lysosome)
   Genes: HEXB and HEXA

97. Alpha-Galactosidase, Lysosomal
   globotriaosylceramide + H2O => galactose + Galactosyl Glucosyl Ceramide  (lysosome)
   Genes: GLA and PSAP

98. Sialidase, Cytosol (Neu2)
   GD1a + H2O => N-acetylneuraminate + Ganglioside Gm1  (cytosol)
   Genes: NEU2 Closed in the default model.

99. Sialidase, Cytosol (Neu2)
   H2O + Ganglioside Gm1 => GA1 + N-acetylneuraminate  (cytosol)
   Genes: NEU2

100. Sialidase, Cytosol (Neu2)
   GD1b + H2O => N-acetylneuraminate + Ganglioside Gm1  (cytosol)
   Genes: NEU2

101. Sialidase, Plasma Membrane (Neu3)
   GD1c + H2O => N-acetylneuraminate + GM1b  (extracellular)

102. Sialidase, Plasma Membrane (Neu3)
   H2O + GM1b => N-acetylneuraminate + GA1  (extracellular)
   Genes: NEU3

103. Sialidase, Plasma Membrane (Neu3)
   H2O + GD1a => N-acetylneuraminate + Ganglioside Gm1  (extracellular)
   Genes: NEU3

104. Sialidase, Plasma Membrane (Neu3)
   GQ1b + H2O => N-acetylneuraminate + GT1b  (extracellular)
   Genes: NEU3

105. Sialidase, Plasma Membrane (Neu3)
   H2O + GT1b => N-acetylneuraminate + GD1b  (extracellular)
   Genes: NEU3

106. Sialidase, Plasma Membrane (Neu3)
   H2O + GD1b => N-acetylneuraminate + Ganglioside Gm1  (extracellular)
   Genes: NEU3

107. Sialidase, Plasma Membrane (Neu3)
   H2O + GD2 => GM2 + N-acetylneuraminate  (extracellular)
   Genes: NEU3

108. Hexosaminidase A, Plasma Membrane
   H2O + GM2 => N-acetylgalactosamine + GM3  (extracellular)
   Genes: HEXB and GM2A and HEXA

109. Sialidase, Plasma Membrane (Neu3)
   H2O + GM3 => N-acetylneuraminate + Galactosyl Glucosyl Ceramide  (extracellular)
   Genes: NEU3

110. Beta-Galactosidase, Plasma Membrane
   H2O + Galactosyl Glucosyl Ceramide => galactose + glucosylceramide pool  (extracellular)
   Genes: GLB1

111. MAR00766, EC 3.2.1.23
   galactose + glucosylceramide pool => H2O + LacCer pool  (extracellular)
   Genes: LCT or GLB1L or GLB1
   Evidence: PMID 12133002, 4475632, 5810070

112. Beta-Glucosidase, Plasma Membrane (Gba2)
   glucosylceramide pool + H2O => glucose + ceramide pool  (extracellular)
   Genes: GBA2

113. Ceramide Diffusion
   ceramide pool [extracellular] => ceramide pool [cytosol] Closed in the default model.

114. Sphingomyelin Synthase 2
   PC-LD pool + ceramide pool => SM pool + 1,2-diacylglycerol-LD-PC pool  (extracellular)
   Genes: SGMS2 Closed in the default model.

115. Alpha-N-Acetylneuraminate Alpha-2, 8-Sialyltransferase
   GM3 + CMP-N-acetylneuraminate => CMP + H+ + GD3  (extracellular)
   Genes: ST8SIA4 Closed in the default model.

116. Sialidase, Plasma Membrane (Neu3)
   H2O + GD3 => N-acetylneuraminate + GM3  (extracellular)
   Genes: NEU3

117. MAR00735, EC 2.7.8.27
   ceramide pool + PC-LD pool => SM pool + 1,2-diacylglycerol-LD-PC pool  (Golgi apparatus)
   Genes: SGMS2 or SGMS1
   Evidence: PMID 17449912, 14976195, 14685263, 4339164, 4817756

118. MAR08242, EC 3.1.4.12
   H2O + SM pool => ceramide pool + H+ + phosphocholine  (Golgi apparatus)
   Genes: SMPD3

119. Sphingomyelin Synthase
   ceramide pool + PC-LD pool => SM pool + 1,2-diacylglycerol-LD-PC pool  (nucleus)

120. Neutral Sphingomyelinase
   H2O + SM pool => H+ + ceramide pool + phosphocholine  (nucleus)
   Genes: SMPD3

Subsystem: Sphingolipid metabolism